# Cardiolipin Biosynthesis CL(22:5(4Z,7Z,10Z,13Z,16Z)/20:4(5Z,8Z,11Z,14Z)/20:4(5Z,8Z,11Z,14Z)/16:0) (SMP0336859)

Organism: Mus musculus
Category: Metabolite Pathway / Metabolic

## Description
Cardiolipin (CL) is an important component of the inner mitochondrial membrane where it constitutes about 20% of the total lipid composition. It is essential for the optimal function of numerous enzymes that are involved in mitochondrial energy metabolism (Wikipedia). Cardiolipin biosynthesis occurs mainly in the mitochondria, but there also exists an alternative synthesis route for CDP-diacylglycerol that takes place in the endoplasmic reticulum. This second route may supplement this pathway. All membrane-localized enzymes are coloured dark green in the image. First, dihydroxyacetone phosphate (or glycerone phosphate) from glycolysis is used by the cytosolic enzyme glycerol-3-phosphate dehydrogenase [NAD(+)] to synthesize sn-glycerol 3-phosphate. Second, the mitochondrial outer membrane enzyme glycerol-3-phosphate acyltransferase esterifies an acyl-group to the sn-1 position of sn-glycerol 3-phosphate to form 1-acyl-sn-glycerol 3-phosphate (lysophosphatidic acid or LPA). Third, the enzyme 1-acyl-sn-glycerol-3-phosphate acyltransferase converts LPA into phosphatidic acid (PA or 1,2-diacyl-sn-glycerol 3-phosphate) by esterifying an acyl-group to the sn-2 position of the glycerol backbone. PA is then transferred to the inner mitochondrial membrane to continue cardiolipin synthesis. Fourth, magnesium-dependent phosphatidate cytidylyltransferase catalyzes the conversion of PA into CDP-diacylglycerol. Fifth, CDP-diacylglycerol--glycerol-3-phosphate 3-phosphatidyltransferase synthesizes phosphatidylglycerophosphate (PGP). Sixth, phosphatidylglycerophosphatase and protein-tyrosine phosphatase dephosphorylates PGP to form phosphatidylglycerol (PG). Last, cardiolipin synthase catalyzes the synthesis of cardiolipin by transferring a phosphatidyl group from a second CDP-diacylglycerol to PG. It requires a divalent metal cation cofactor.

## References
PMID 3027100, PMID 3755721, PMID 3015943, PMID 1721057, PMID 16682971, PMID 16141072